EMBL GEMs Weissella cibaria CH2, a genome-scale metabolic model of Weissella cibaria CH2: subsystems with one or two reactions
The model file names no subsystems; reactions are grouped by the subsystem or pathway that their identifiers have in BiGG, VMH, KEGG or MetaCyc, so a group may be only a fragment of its pathway.

1. 2 succinyl 6 hydroxy 2 4 cyclohexadiene 1 carboxylate synthase, EC 2.2.1.9, 2.5.1.64, 4.1.1.71
   2-Oxoglutarate + H+ + Isochorismate => 2-Succinyl-6-hydroxy-2,4-cyclohexadiene-1-carboxylate + CO2 + Pyruvate  (cytosol)
   Genes: WP_060654255.1
Subsystem: Ubiquinone and other terpenoid-quinone biosynthesis

1. 3 Hydroxyacyl ACPCoA Transacylase
   (R)-3-Hydroxytetradecanoyl-[acyl-carrier protein] + CoA <=> Acyl carrier protein + (R)-3-hydroxytetradecanoyl-coa  (cytosol)
2. 3R  3 Hydroxyacyl CoANADP oxidoreductase, EC 1.1.1.36
   3-Oxotetradecanoyl-CoA + H+ + NADPH <=> NADP+ + (R)-3-hydroxytetradecanoyl-coa  (cytosol)
Subsystem: PHAs Metabolism

1. HPA permease
   H+ [periplasm] + 3 Hydroxyphenylacetic acid [periplasm] => H+ [cytosol] + 3 Hydroxyphenylacetic acid [cytosol]
   Genes: WP_043941404.1
2. HPA monooxygenase, EC 1.14.14.9
   H+ + NADH + O2 + 3 Hydroxyphenylacetic acid => H2O + NAD+ + 3-4-Dihydroxyphenylacetate  (cytosol)
   Genes: WP_060654840.1 and WP_060654842.1
Subsystem: Aromatic Acid Breakdown

1. 4 carboxy 2 hydroxymuconate 6 semialdehyde dehydrogenase, EC 1.2.1.60
   H2O + NAD+ + 2-Hydroxy-5-carboxymethylmuconate-Semialdehyde => 2 H+ + NADH + 5-Carboxymethyl-2-hydroxymuconate  (cytosol)
Subsystem: Tyrosine metabolism

1. Acetolactate decarboxylase, EC 4.1.1.5
   (S)-2-Acetolactate + H+ => CO2 + R Acetoin  (cytosol)
   Genes: WP_060654221.1
Subsystem: Carbohydrate Metabolism

1. Acylphosphatase (2), EC 3.6.1.7
   Acetyl phosphate + H2O => Acetate + H+ + Phosphate  (cytosol)
   Genes: WP_043707900.1
Subsystem: Pyruvate Met

1. Adenylate kinase (d form)
   DAMP + DATP <=> 2 DADP  (cytosol)
   Genes: AUC62_RS01960
Subsystem: Nucleotides

1. Phosphoribosylaminoimidazole carboxylase  ATP dependent
   5-amino-1-(5-phospho-D-ribosyl)imidazole + ATP + CO2 + H2O => 5-amino-1-(5-phospho-D-ribosyl)imidazole-4-carboxylate + ADP + 2 H+ + Phosphate  (cytosol)
   Genes: WP_043711455.1 and WP_060654447.1
Subsystem: Purine metabolism (De novo)

1. D-alanine transaminase, EC 2.6.1.21
   2-Oxoglutarate + D-Alanine <=> D-Glutamate + Pyruvate  (cytosol)
   Genes: WP_060653546.1
Subsystem: Stickland Reaction

1. Alcohol dehydrogenase  glycerol  NADP, EC 1.1.1.72
   D-Glyceraldehyde + H+ + NADPH => Glycerol + NADP+  (cytosol)
   Genes: AUC62_RS10295
Subsystem: Glycerolipid metabolism

1. Methylglyoxal synthase, EC 4.2.3.3
   Dihydroxyacetone phosphate => Methylglyoxal + Phosphate  (cytosol)
   Genes: AUC62_RS06890 (can also be spontaneous)
2. Aldose reductase (methylglyoxal), EC 1.1.1.-
   H+ + Methylglyoxal + NADPH => Acetol + NADP+  (cytosol)
   Genes: AUC62_RS06965 or WP_060654158.1
Subsystem: Methylglyoxal Metabolism

1. L-arginine transport via ABC system, EC 3.6.3.21
   ATP [cytosol] + H2O [cytosol] + L-Arginine [extracellular space] => ADP [cytosol] + L-Arginine [cytosol] + H+ [cytosol] + Phosphate [cytosol]
   Genes: AUC62_RS03510 and WP_043707795.1 and WP_060655488.1
2. L-lysine transport via ABC system, EC 3.6.3.21
   ATP [cytosol] + H2O [cytosol] + L-Lysine [extracellular space] => ADP [cytosol] + H+ [cytosol] + L-Lysine [cytosol] + Phosphate [cytosol]
   Genes: AUC62_RS03615
Subsystem: ATP-driven transport

1. Arginine/ornithine antiporter
   Ornithine [cytosol] + L-Arginine [extracellular space] <=> L-Arginine [cytosol] + Ornithine [extracellular space]
   Genes: WP_043708498.1
Subsystem: ARG transport

1. Betaine-aldehyde dehydrogenase, EC 1.2.1.8
   Betaine aldehyde + H2O + NAD+ => Glycine betaine + 2 H+ + NADH  (cytosol)
Subsystem: Glycine, serine and threonine metabolism

1. Carbamate kinase, EC 2.7.2.2
   ATP + CO2 + Ammonium <=> ADP + Carbamoyl phosphate + 2 H+  (cytosol)
   Genes: WP_043708496.1
2. Nitrite Reductase (Menaquinole-8, periplasm)
   3 Menaquinol 8 [cytosol] + 2 H+ [periplasm] + Nitrite [periplasm] => 3 Menaquinone 8 [cytosol] + 2 H2O [periplasm] + Ammonium [periplasm]
Subsystem: Nitrogen metabolism

1. Choline dehydrogenase, EC 1.1.1.1
   Choline + NAD+ => Betaine aldehyde + H+ + NADH  (cytosol)
   Genes: WP_060655433.1
Subsystem: Other Amino Acid Metabolism

1. Chorismate transport inout via proton symport
   H+ [extracellular space] + Chorismate [extracellular space] <=> Chorismate [cytosol] + H+ [cytosol]
2. D sorbitol transport in via proton symport
   H+ [extracellular space] + D-Sorbitol [extracellular space] => H+ [cytosol] + D-Sorbitol [cytosol]
   Genes: WP_060653575.1
Subsystem: Secondary transporters

1. Menaquinol oxidase  71 protons
   2 H+ [cytosol] + 0.5 O2 [cytosol] + Menaquinol 7 [cytosol] => H2O [cytosol] + 2 H+ [extracellular space] + Menaquinone 7 [cytosol]
   Genes: WP_043712171.1 and WP_060654404.1
2. NADH dehydrogenase  Menaquinone 7  no proton
   H+ + NADH + Menaquinone 7 => NAD+ + Menaquinol 7  (cytosol)
   Genes: AUC62_RS02180 or WP_060654918.1
Subsystem: Membrane bioenergetics

1. GTP cyclohydrolase II
   GTP + 3 H2O => Formate + 2 H+ + Diphosphate + 2 5 Diamino 6 hydroxy 4 5 phosphoribosylamino pyrimidine  (cytosol)
   Genes: ribB or WP_043708933.1
2. Diaminohydroxyphosphoribosylaminopyrimidine deaminase
   H+ + H2O + 2 5 Diamino 6 hydroxy 4 5 phosphoribosylamino pyrimidine => 5-Amino-6-(5'-phosphoribosylamino)uracil + Ammonium  (cytosol)
   Genes: WP_043710717.1
Subsystem: Riboflavin metabolism

1. Fatty acid  CoA ligase  tetradecanoate
   ATP + CoA + Tetradecanoate (n-C14:0) => AMP + Diphosphate + Tetradecanoyl-CoA (n-C14:0CoA)  (cytosol)
   Genes: WP_060655519.1
Subsystem: Fatty Acid Degradation

1. Fatty acid  CoA ligase  octadecenoate
   ATP + CoA + Octadecenoate (n-C18:1) => AMP + Octadecenoyl-CoA (n-C18:1CoA) + Diphosphate  (cytosol)
   Genes: WP_060655519.1
Subsystem: Fatty acid activation

1. Fatty acid biosynthesis (n-C20:0)
   3 H+ + Malonyl-[acyl-carrier protein] + 2 NADPH + Octadecanoyl-ACP (n-C18:0ACP) => Acyl carrier protein + CO2 + H2O + 2 NADP+ + Eicosanoyl-ACP (n-C20:0)  (cytosol)
Subsystem: Fatty acid synthesis

1. Quinon:iron(III) oxidoreductase
   2 Fe3+ [extracellular space] + Ubiquinol [cytosol] => 2 Fe2+ [extracellular space] + 2 H+ [extracellular space] + Ubiquinone [cytosol]
Subsystem: Energy Metabolism

1. Galactose 1 phosphate uridylyltransferase, EC 2.7.7.64
   Alpha-D-Galactose 1-phosphate + H+ + UTP <=> Diphosphate + UDPgalactose  (cytosol)
   Genes: WP_065214030.1
Subsystem: Galactose metabolism

1. Glutamine synthetase, EC 6.3.1.2
   ATP + L-Glutamate + Ammonium => ADP + L-Glutamine + H+ + Phosphate  (cytosol)
   Genes: glnA
Subsystem: Glutamate metabolism

1. Glycerate kinase, EC 2.7.1.31
   ATP + (R)-Glycerate => 3-Phospho-D-glycerate + ADP + H+  (cytosol)
   Genes: WP_060654778.1
Subsystem: Glyoxylate Metabolism

1. Glycolate oxidase, EC 1.1.3.15
   Glycolate + O2 => Glyoxylate + Hydrogen peroxide  (cytosol)
   Genes: WP_060654824.1 or WP_060654834.1
Subsystem: Glyoxylate and dicarboxylate metabolism

1. Glutathione peridoxase, EC 1.11.1.9
   2 Reduced glutathione + Hydrogen peroxide => Oxidized glutathione + 2 H2O  (cytosol)
   Genes: WP_043708527.1
Subsystem: Glutathione metabolism

1. 4-hydroxyphenylacetate transport via diffusion (extracellular to periplasm)
   4-Hydroxyphenylacetate [extracellular space] <=> 4-Hydroxyphenylacetate [periplasm]
   Genes: WP_060654268.1
2. Uridine transport via diffusion (extracellular to periplasm)
   Uridine [extracellular space] <=> Uridine [periplasm]
Subsystem: Transport, Outer Membrane

1. Inositol 2-dehydrogenase, EC 1.1.1.18
   Myo-Inositol + NAD+ => H+ + NADH + 2-Inosose  (cytosol)
   Genes: WP_060655010.1
Subsystem: Central Metabolism

1. Mannitol dehydrogenase (fructose), EC 1.1.1.67
   NAD+ + D-Mannitol => D-Fructose + H+ + NADH  (cytosol)
   Genes: WP_043941837.1
2. Mannitol dehydrogenase, EC 1.1.1.255
   NAD+ + D-Mannitol <=> H+ + D-Mannose + NADH  (cytosol)
   Genes: WP_043941837.1
Subsystem: Mannitol Metabolism

1. NAPRTase, EC 2.4.2.11
   H+ + Nicotinate + 5-Phospho-alpha-D-ribose 1-diphosphate => Nicotinate D-ribonucleotide + Diphosphate  (cytosol)
   Genes: AUC62_RS02030
Subsystem: Nicotinate and nicotinamide metabolism

1. Nucleoside diphosphate kinase  ATPIDP, EC 2.7.4.6
   ATP + IDP => ADP + ITP  (cytosol)
   Genes: WP_043709699.1
Subsystem: Purine metabolism

1. Nucleoside-triphosphatase (ATP), EC 3.6.4.9
   ATP + H2O => ADP + H+ + Phosphate  (cytosol)
   Genes: WP_060653767.1 or WP_060654503.1 or WP_060655147.1
2. ATP maintenance requirement, EC 3.6.1.15, 3.6.1.3, 3.6.1.5
   ATP + H2O => ADP + H+ + Phosphate  (cytosol)
   Genes: none (spontaneous)
Subsystem: Biomass and maintenance functions

1. Pyridoxal-5-phosphate synthase
   Glyceraldehyde 3-phosphate + L-Glutamine + Alpha-D-Ribose 5-phosphate => L-Glutamate + H+ + 3 H2O + Phosphate + Pyridoxal 5'-phosphate  (cytosol)
2. Ornithine transacetylase, EC 2.3.1.35
   N2-Acetyl-L-ornithine + L-Glutamate <=> N-Acetyl-L-glutamate + Ornithine  (cytosol)
   Genes: WP_060653894.1 or WP_060654805.1
Subsystem: Amino Acid Metabolism

1. Pyruvate carboxylase, EC 6.4.1.1
   ATP + Bicarbonate + Pyruvate => ADP + H+ + Oxaloacetate + Phosphate  (cytosol)
   Genes: WP_043707557.1 or WP_043707957.1
2. Pyruvate dehydrogenase (dihydrolipoamide dehydrogenase) reversible, EC 1.8.1.4
   NAD+ + Dihydrolipoamide => H+ + NADH + Lipoamide  (cytosol)
   Genes: WP_060653848.1
Subsystem: TCA cycle

1. Pyruvate dehydrogenase (lipoamide), EC 1.2.4.1
   H+ + Pyruvate + Lipoamide => CO2 + S-Acetyldihydrolipoamide  (cytosol)
   Genes: WP_060653848.1
2. Pyruvate dehydrogenase (dihydrolipoamide) reversible, EC 2.3.1.12
   CoA + S-Acetyldihydrolipoamide <=> Acetyl-CoA + Dihydrolipoamide  (cytosol)
Subsystem: Gluconeogenesis

1. Polyphosphate kinase
   ATP + Diphosphate => ADP + Inorganic triphosphate  (cytosol)
   Genes: WP_060654826.1
Subsystem: Respiration

1. Phosphoribosylpyrophosphate synthetase, EC 2.7.6.1
   ATP + Alpha-D-Ribose 5-phosphate <=> AMP + H+ + 5-Phospho-alpha-D-ribose 1-diphosphate  (cytosol)
   Genes: AUC62_RS09825
Subsystem: Histidine metabolism

1. Raffinose hydrolyzing enzyme, EC 3.2.1.26
   H2O + Raffinose => D-Fructose + Melibiose  (cytosol)
   Genes: WP_060654889.1
Subsystem: Raffinose Metabolism

1. Ribitol transport in via proton symporter
   H+ [extracellular space] + Ribitol [extracellular space] => H+ [cytosol] + Ribitol [cytosol]
2. Ribitol dehydrogenase, EC 1.1.1.56
   NAD+ + Ribitol <=> H+ + NADH + D-Ribulose  (cytosol)
   Genes: WP_043707938.1
Subsystem: Pentose and glucuronate interconversions

1. D sorbitol dehydrogenase  D fructose producing, EC 1.1.1.15
   NAD+ + D-Sorbitol => D-Fructose + H+ + NADH  (cytosol)
   Genes: WP_043941837.1
Subsystem: Fructose and mannose metabolism

1. Succinyl-coA reductase (NADPH), EC 1.2.1.76
   H+ + NADPH + Succinyl-CoA <=> CoA + NADP+ + Succinic semialdehyde  (cytosol)
Subsystem: Oxidoreduction of electron transfer metabolites

1. Sulfite reductase (NADPH2), EC 1.8.1.2
   5 H+ + 3 NADPH + Sulfite => 3 H2O + Hydrogen sulfide + 3 NADP+  (cytosol)
Subsystem: Sulfur metabolism

1. Thiaminase, EC 3.5.99.2
   H2O + Thiamin => 4-Amino-5-hydroxymethyl-2-methylpyrimidine + 4-Methyl-5-(2-hydroxyethyl)-thiazole + H+  (cytosol)
Subsystem: Thiamine metabolism

1. Tryptophan transaminase, EC 2.6.1.27
   2-Oxoglutarate + L-Tryptophan <=> L-Glutamate + Indolepyruvate  (cytosol)
   Genes: WP_060653729.1
Subsystem: Tryptophan metabolism

1. UDP-N-acetyl-D-glucosamine 2-epimerase (Hydrolysis), EC 5.1.3.7
   H2O + UDP-N-acetyl-D-glucosamine => N-Acetyl-D-mannosamine + H+ + UDP  (cytosol)
   Genes: WP_060654012.1
Subsystem: Aminosugar metabolism